One subsystem of Path2Models BMID000000140290, a genome-scale metabolic model of Zobellia galactanivorans (strain DSM 12802 / CIP 106680 / NCIMB 13871 / Dsij): 1 reaction and 1 gene.
The model assigns no subsystems; reactions are grouped by the KEGG pathway of their KEGG reaction, so a group may be only a fragment of its pathway. Arrows are two-way because the pipeline did not curate directions.

1. delta2-isopentenyl-diphosphate:tRNA isopentenyltransferase, EC 2.5.1.75, 2.5.1.8
   Dimethylallyl diphosphate + polynucleotide ⇌ diphosphate(3-) + tRNA containing 6-isopentenyladenosine  (intracellular)
   Genes: zobellia_4756

Subsystem: Zeatin biosynthesis